Staphylococcus_aureus_subsp._aureus_Mu50_SEED_model (yw595/SEED): Porphyrin and chlorophyll metabolism
Organism: Staphylococcus aureus subsp. aureus Mu50
15 reactions and 15 genes.
The model file names no subsystems; reactions are grouped by the subsystem or pathway that their identifiers have in BiGG, VMH, KEGG or MetaCyc, so a group may be only a fragment of its pathway.

reaction | equation | compartment | EC | gene rule | PMID
rxn02056: S-Adenosyl-L-methionine:uroporphyrin-III C-methyltransferase | 2 H+ + Siroheme <-> Sirohydrochlorin + Fe2+ | cytosol | 4.99.1.4 | peg.2401 | -
rxn02774: S-Adenosyl-L-methionine:uroporphyrin-III C-methyltransferase | NAD + Precorrin 2 <-> NADH + H+ + Sirohydrochlorin | cytosol | 1.3.1.76 | (peg.2619) or (peg.2398) | -
rxn00056: Fe(II):oxygen oxidoreductase | O2 + 4 H+ + 4 Fe2+ <-> 2 H2O + 4 fe3 | cytosol | 1.16.3.1 | peg.2139 | -
rxn00224: Protoporphyrin ferro-lyase | Protoporphyrin + Fe2+ <-> Heme + 2 H+ | cytosol | 4.99.1.1 | peg.1833 | -
rxn08707: Heme O synthase | H2O + Heme + Farnesyldiphosphate <-> PPi + hemeO | cytosol | 2.5.1.- | peg.1116 | -
rxn02304: Protoporphyrinogen-IX:oxygen oxidoreductase | 3 O2 + 2 ProtoporphyrinogenIX <-> 6 H2O + 2 Protoporphyrin | cytosol | 1.3.3.4 | peg.1832 | -
rxn00029: 5-Aminolevulinate hydro-lyase(adding 5-aminolevulinate and | 2 5-Aminolevulinate -> 2 H2O + H+ + Porphobilinogen | cytosol | 4.2.1.24 | peg.1668 | -
rxn00060: Porphobilinogen ammonia-lyase (polymerizing) | H2O + 4 Porphobilinogen -> 4 NH3 + Hydroxymethylbilane | cytosol | 4.3.1.8 | peg.1670 | -
rxn02264: Hydroxymethylbilane hydro-lyase(cyclizing) | Hydroxymethylbilane <-> H2O + UroporphyrinogenIII | cytosol | 4.2.1.75 | peg.1669 | -
rxn02288: Uroporphyrinogen-III carboxy-lyase | 4 H+ + UroporphyrinogenIII <-> 4 CO2 + CoproporphyrinogenIII | cytosol | 4.1.1.37 | peg.1834 | -
rxn02287: S-Adenosyl-L-methionine:uroporphyrin-III C-methyltransferase | 2 S-Adenosyl-L-methionine + UroporphyrinogenIII <-> 2 S-Adenosyl-homocysteine + 2 H+ + Precorrin 2 | cytosol | 2.1.1.107 | peg.2398 | -
rxn03384: Uroporphyrinogen I carboxy-lyase | 4 H+ + UroporphyrinogenI <-> 4 CO2 + CoproporphyrinogenI | cytosol | 4.1.1.37 | peg.1834 | -
rxn01629: (S)-4-Amino-5-oxopentanoate 4,5-aminomutase | 5-Aminolevulinate <-> L-Glutamate1-semialdehyde | cytosol | 5.4.3.8 | (peg.1667) or (peg.1864) | -
rxn06591: L-glutamate-semialdehyde: NADP+ | NADPH + H+ + L-Glutamyl-tRNA-Glu <-> NADP + L-Glutamate1-semialdehyde + tRNA-Glu | cytosol | 1.2.1.70 | peg.1672 | -
rxn06937: L-Glutamate:tRNA(Glu) ligase (AMP-forming) | ATP + L-Glutamate + H+ + tRNA-Glu -> PPi + AMP + L-Glutamyl-tRNA-Glu | cytosol | 6.1.1.24 | peg.528 | -

Genes: peg.1116, peg.2401, peg.2139, peg.1834, peg.1670, peg.1672, peg.528, peg.1833, peg.1832, peg.1668, peg.1669, peg.2398, peg.2619, peg.1667, peg.1864